Lipopolysaccharide biosynthesis - Halomonas sp. SH5A2
KEGG pathway hash00540
Organism: Halomonas sp. SH5A2 (Prokaryotes > Bacteria > other Gammaproteobacteria > Halomonas)
Genes are placed on KEGG's reference pathway by orthology. The organism may not use every step.
Class: Metabolism > Glycan biosynthesis and metabolism

[KDO2-lipid A biosynthesis, Raetz pathway, LpxL-LpxM type (module M00060, partly present)]
1. UDP-N-acetyl-alpha-D-glucosamine => UDP-3-O-(3-hydroxytetradecanoyl)-N-acetylglucosamine. (3R)-3-Hydroxytetradecanoyl-[acyl-carrier protein] + UDP-N-acetyl-alpha-D-glucosamine <=> Acyl-carrier protein + UDP-3-O-(3-hydroxytetradecanoyl)-N-acetylglucosamine (R04567, EC 2.3.1.129). Catalysed by UDP-N-acetylglucosamine acyltransferase: lpxA (HXW73_02525).
2. UDP-3-O-(3-hydroxytetradecanoyl)-N-acetylglucosamine => UDP-3-O-(3-hydroxytetradecanoyl)-D-glucosamine. UDP-3-O-(3-hydroxytetradecanoyl)-N-acetylglucosamine + H2O <=> UDP-3-O-(3-hydroxytetradecanoyl)-D-glucosamine + Acetate (R04587, EC 3.5.1.108). Catalysed by UDP-3-O-[3-hydroxymyristoyl] N-acetylglucosamine deacetylase: HXW73_06790.
3. UDP-3-O-(3-hydroxytetradecanoyl)-D-glucosamine => UDP-2,3-bis(3-hydroxytetradecanoyl)glucosamine. UDP-3-O-(3-hydroxytetradecanoyl)-D-glucosamine + (3R)-3-Hydroxytetradecanoyl-[acyl-carrier protein] <=> UDP-2,3-bis(3-hydroxytetradecanoyl)glucosamine + Acyl-carrier protein (R04550, EC 2.3.1.191). Catalysed by UDP-3-O-[3-hydroxymyristoyl] glucosamine N-acyltransferase: lpxD (HXW73_02515).
4. UDP-2,3-bis(3-hydroxytetradecanoyl)glucosamine => Lipid X. UDP-2,3-bis(3-hydroxytetradecanoyl)glucosamine + H2O <=> UMP + Lipid X (R04549, EC 3.6.1.54). Catalysed by UDP-2,3-diacylglucosamine hydrolase: HXW73_09295.
5. UDP-2,3-bis(3-hydroxytetradecanoyl)glucosamine + Lipid X => Lipid A disaccharide. UDP-2,3-bis(3-hydroxytetradecanoyl)glucosamine + Lipid X <=> UDP + Lipid A disaccharide (R04606, EC 2.4.1.182). Catalysed by lipid-A-disaccharide synthase: lpxB (HXW73_02530).
6. Lipid A disaccharide => 2,3,2'3'-Tetrakis(3-hydroxytetradecanoyl)-D-glucosaminyl-1,6-beta-D-glucosamine 1,4'-bisphosphate. ATP + Lipid A disaccharide <=> ADP + 2,3,2'3'-Tetrakis(3-hydroxytetradecanoyl)-D-glucosaminyl-1,6-beta-D-glucosamine 1,4'-bisphosphate (R04657, EC 2.7.1.130). Catalysed by tetraacyldisaccharide 4'-kinase: HXW73_06855.
7. 2,3,2'3'-Tetrakis(3-hydroxytetradecanoyl)-D-glucosaminyl-1,6-beta-D-glucosamine 1,4'-bisphosphate => 3-Deoxy-D-manno-octulosonyl-lipid IV(A). 2,3,2'3'-Tetrakis(3-hydroxytetradecanoyl)-D-glucosaminyl-1,6-beta-D-glucosamine 1,4'-bisphosphate + CMP-3-deoxy-D-manno-octulosonate <=> 3-Deoxy-D-manno-octulosonyl-lipid IV(A) + CMP (R04658, EC 2.4.99.12). Catalysed by 3-deoxy-D-manno-octulosonic-acid transferase: waaA (HXW73_00115).
8. 3-Deoxy-D-manno-octulosonyl-lipid IV(A) => KDO2-lipid IVA. 3-Deoxy-D-manno-octulosonyl-lipid IV(A) + CMP-3-deoxy-D-manno-octulosonate <=> KDO2-lipid IVA + CMP (R05074, EC 2.4.99.13). Catalysed by 3-deoxy-D-manno-octulosonic-acid transferase: waaA.
9. KDO2-lipid IVA => Lauroyl-KDO2-lipid IV(A). Dodecanoyl-[acyl-carrier protein] + KDO2-lipid IVA <=> Lauroyl-KDO2-lipid IV(A) + Acyl-carrier protein (R05146, EC 2.3.1.241). Catalysed by Kdo2-lipid IVA lauroyltransferase/acyltransferase: HXW73_12305, lpxL (HXW73_13440).
10. Lauroyl-KDO2-lipid IV(A) => KDO2-lipid A. Reaction R05075. No gene is listed for this step.

[Further reactions]
  4'-Dephosphorylated 1-PEtN-KDO-lipid A => H. pylori KDO-lipid A. 4'-Dephosphorylated 1-PEtN-KDO-lipid A + H2O <=> H. pylori KDO-lipid A + (R)-3-(Tetradecanoyloxy)hexadecanoic acid (R12204, EC 3.1.1.-). Catalysed by lipid A 3-O-deacylase: HXW73_12250.
  3-Deoxy-D-manno-octulosonyl-lipid IV(A) => 4-O-Phospho-alpha-Kdo-(2->6)-lipid IVA. 3-Deoxy-D-manno-octulosonyl-lipid IV(A) + ATP <=> 4-O-Phospho-alpha-Kdo-(2->6)-lipid IVA + ADP (R09767, EC 2.7.1.166). Catalysed by 3-deoxy-D-manno-octulosonic acid kinase: HXW73_00100.
  KDO2-lipid A => 3'-O-Deacylated KDO2-lipid A. KDO2-lipid A + H2O <=> 3'-O-Deacylated KDO2-lipid A + (R)-3-(Tetradecanoyloxy)tetradecanoic acid (R12196, EC 3.1.1.-). Catalysed by lipid A 3-O-deacylase: HXW73_12250.
  D-Arabinose 5-phosphate => 3-Deoxy-D-manno-octulosonate 8-phosphate. 3-Deoxy-D-manno-octulosonate 8-phosphate + Orthophosphate <=> Phosphoenolpyruvate + D-Arabinose 5-phosphate + H2O (R03254, EC 2.5.1.55). Catalysed by 2-dehydro-3-deoxyphosphooctonate aldolase (KDO 8-P synthase): kdsA (HXW73_03580).
  3-Deoxy-D-manno-octulosonate 8-phosphate => 3-Deoxy-D-manno-octulosonate. 3-Deoxy-D-manno-octulosonate 8-phosphate + H2O <=> 3-Deoxy-D-manno-octulosonate + Orthophosphate (R03350, EC 3.1.3.45). Catalysed by 3-deoxy-D-manno-octulosonate 8-phosphate phosphatase (KDO 8-P phosphatase): HXW73_06580.
  3-Deoxy-D-manno-octulosonate => CMP-3-deoxy-D-manno-octulosonate. CTP + 3-Deoxy-D-manno-octulosonate <=> Diphosphate + CMP-3-deoxy-D-manno-octulosonate (R03351, EC 2.7.7.38). Catalysed by 3-deoxy-manno-octulosonate cytidylyltransferase (CMP-KDO synthetase): kdsB (HXW73_06865).
  Sedoheptulose 7-phosphate <=> D-glycero-beta-D-manno-Heptose 7-phosphate (R05645, EC 5.3.1.28). Catalysed by D-sedoheptulose 7-phosphate isomerase: HXW73_06695.
  D-glycero-beta-D-manno-Heptose 7-phosphate => D-glycero-beta-D-manno-Heptose 1,7-bisphosphate. ATP + D-glycero-beta-D-manno-Heptose 7-phosphate <=> ADP + D-glycero-beta-D-manno-Heptose 1,7-bisphosphate (R05646, EC 2.7.1.167). Catalysed by D-beta-D-heptose 7-phosphate kinase / D-beta-D-heptose 1-phosphate adenosyltransferase: hldE (HXW73_00110).
  D-glycero-beta-D-manno-Heptose 1,7-bisphosphate => D-glycero-beta-D-manno-Heptose 1-phosphate. D-glycero-beta-D-manno-Heptose 1,7-bisphosphate + H2O <=> D-glycero-beta-D-manno-Heptose 1-phosphate + Orthophosphate (R05647, EC 3.1.3.82). Catalysed by D-glycero-D-manno-heptose 1,7-bisphosphate phosphatase: gmhB (HXW73_00025).
  D-glycero-beta-D-manno-Heptose 1-phosphate => ADP-D-glycero-beta-D-manno-heptose. ATP + D-glycero-beta-D-manno-Heptose 1-phosphate <=> Diphosphate + ADP-D-glycero-beta-D-manno-heptose (R05644, EC 2.7.7.70). Catalysed by D-beta-D-heptose 7-phosphate kinase / D-beta-D-heptose 1-phosphate adenosyltransferase: hldE.
  ADP-D-glycero-beta-D-manno-heptose <=> ADP-L-glycero-beta-D-manno-heptose (R05176, EC 5.1.3.20). Catalysed by ADP-L-glycero-D-manno-heptose 6-epimerase: rfaD (HXW73_00040).
  Sedoheptulose 7-phosphate <=> D-glycero-alpha-D-manno-Heptose 7-phosphate (R09769, EC 5.3.1.28). Catalysed by D-sedoheptulose 7-phosphate isomerase: HXW73_06695.
  D-glycero-alpha-D-manno-Heptose 1,7-bisphosphate => D-glycero-alpha-D-manno-Heptose 1-phosphate. D-glycero-alpha-D-manno-Heptose 1,7-bisphosphate + H2O <=> D-glycero-alpha-D-manno-Heptose 1-phosphate + Orthophosphate (R09771, EC 3.1.3.83). Catalysed by D-glycero-D-manno-heptose 1,7-bisphosphate phosphatase: gmhB.
  Octadecanoyl-[acyl-carrier protein] + H. pylori KDO2-lipid IVA <=> Stearoyl-KDO2-lipid IVA + Acyl-carrier protein (R12193, EC 2.3.1.-). Catalysed by Kdo2-lipid IVA lauroyltransferase/acyltransferase: HXW73_12305, lpxL.
  D-Arabinose 5-phosphate <=> D-Ribulose 5-phosphate (R01530, EC 5.3.1.13). Catalysed by arabinose-5-phosphate isomerase: HXW73_06585.
  3-Deoxy-D-manno-octulosonyl-lipid IV(A) + CMP-3-deoxy-D-manno-octulosonate <=> Di[3-deoxy-D-manno-octulosonyl]-lipid IV(A) + CMP (R06285, EC 2.4.99.13). Catalysed by 3-deoxy-D-manno-octulosonic-acid transferase: waaA.

[Other genes on the map]
  waaF (HXW73_00045): lipopolysaccharide heptosyltransferase II [K02843; EC 2.4.99.24]
  HXW73_00075: glycosyltransferase family 4 protein [K02844; EC 2.4.1.-]
